PORPHYRIN METABOLISM in an organism or community that the file does not name
Subsystem of Reduced_model_CF_WT_P6_Bio142 (LewisLabUCSD/iCHO3K), a genome-scale metabolic model of an organism or community that the file does not name. It holds 13 reactions and 14 genes.

- 5-amino-4-oxopentanoate [cytosol] <-> 5-amino-4-oxopentanoate [mitochondrion]. 5-Aminolevulinate mitochondrial transport, encoded by Slc25a38.
- l-ascorbate + 2 iron (fe3+) -> 2 H+ + dehydroascorbate + 2 iron (fe2+) in the extracellular space. Fe(III) reduction (ascorbate), encoded by LOC100767807.
- 5 H+ + 3 o2 + 3 NADPH + protoheme c34h30fen4o4 -> 3 h2o + 3 NADP+ + carbon monoxide + biliverdin cytosol + iron (fe2+) in the cytosol. Heme oxygenase 1 (EC 1.14.99.3), encoded by Hmox1 or Hmox2.
- H+ + NADPH + biliverdin cytosol -> NADP+ + bilirubin cytosol in the cytosol. Nad(p)h biliverdin reductase (EC 1.3.1.24), encoded by Blvrb or Blvra.
- H+ + NADH + biliverdin cytosol -> NAD+ + bilirubin cytosol in the cytosol. Nadh biliverdin reductase (EC 1.3.1.24), encoded by Blvrb or Blvra.
- 2 5-amino-4-oxopentanoate -> H+ + 2 h2o + porphobilinogen in the cytosol. porphobilinogen synthase (EC 4.2.1.24), encoded by Alad.
- h2o + 4 porphobilinogen -> 4 ammonium + hydroxymethylbilane in the cytosol. hydroxymethylbilane synthase (EC 2.5.1.61, 4.3.1.8), encoded by Hmbs.
- hydroxymethylbilane -> h2o + uroporphyrinogen iii in the cytosol. uroporphyrinogen-III synthase (EC 4.2.1.75), encoded by Uros.
- 4 H+ + uroporphyrinogen iii -> 4 co2 + coproporphyrinogen iii in the cytosol. uroporphyrinogen decarboxylase (uroporphyrinogen III) (EC 4.1.1.37), encoded by Urod.
- 2 H+ + o2 + coproporphyrinogen iii -> 2 h2o + 2 co2 + protoporphyrinogen ix in the cytosol. coproporphyrinogen oxidase (O2 required) (EC 1.3.3.3), encoded by Cpox.
- protoporphyrinogen ix [cytosol] <-> protoporphyrinogen ix [mitochondrion]. protoporphyrinogen IX mitochondrial transport, encoded by Tmem14c.
- 3 o2 + 2 protoporphyrinogen ix -> 6 h2o + 2 protoporphyrin in the mitochondrion. protoporphyrinogen oxidase, mitochondrial (EC 1.3.3.4), encoded by Ppox.
- iron (fe2+) + protoporphyrin -> 2 H+ + protoheme c34h30fen4o4 in the mitochondrion. Ferrochelatase, mitochondrial (EC 4.99.1.1), encoded by Fech.